Oxidative Phosphorylation in an organism or community that the file does not name
Subsystem of CL_bin_11_pep (JianfengLiu1/Biohydrogen_GEMs_iMeta), a genome-scale metabolic model of an organism or community that the file does not name. It holds 17 reactions and 14 genes.
The model file names no subsystems; reactions are grouped by the subsystem or pathway that their identifiers have in BiGG, VMH, KEGG or MetaCyc, so a group may be only a fragment of its pathway.

- ADP [cytosol] + 4 H+ [periplasm] + Phosphate [cytosol] <-> ATP [cytosol] + H2O [cytosol] + 3 H+ [cytosol]. ATP synthase (four protons for one ATP) (periplasm) (EC 3.6.3.14), encoded by CL_bin_11_GM000153.
- D-Lactate + Ubiquinone-8 -> Pyruvate + Ubiquinol-8 in the cytosol. D-lactate dehydrogenase, encoded by CL_bin_11_GM000491.
- L-Lactate + Ubiquinone-8 -> Pyruvate + Ubiquinol-8 in the cytosol. L-Lactate dehydrogenase (ubiquinone) (EC 1.1.2.3), encoded by CL_bin_11_GM001437.
- 4 H+ [cytosol] + NADH [cytosol] + Ubiquinone-8 [cytosol] -> 3 H+ [periplasm] + NAD+ [cytosol] + Ubiquinol-8 [cytosol]. NADH dehydrogenase (ubiquinone-8 & 3 protons) (periplasm) (EC 1.6.5.3), encoded by CL_bin_11_GM000359 or CL_bin_11_GM000669.
- 2-Demethylmenaquinone 8 [cytosol] + 4 H+ [cytosol] + NADH [cytosol] -> 2-Demethylmenaquinol 8 [cytosol] + 3 H+ [periplasm] + NAD+ [cytosol]. NADH dehydrogenase (demethylmenaquinone-8 & 3 protons) (periplasm) (EC 1.6.5.3), encoded by CL_bin_11_GM000669.
- H+ + NADH + Ubiquinone-8 -> NAD+ + Ubiquinol-8 in the cytosol. NADH dehydrogenase (ubiquinone-8 ), encoded by CL_bin_11_GM000669.
- 2-Demethylmenaquinone 8 + H+ + NADH -> 2-Demethylmenaquinol 8 + NAD+ in the cytosol. NADH dehydrogenase (demethylmenaquinone-8 & 0 protons), encoded by CL_bin_11_GM000669 or (CL_bin_11_GM000669 and CL_bin_11_GM001622 and CL_bin_11_GM001623 and CL_bin_11_GM002360 and CL_bin_11_GM002361).
- ATP + Phosphate -> ADP + Diphosphate in the cytosol. Polyphosphate kinase, encoded by CL_bin_11_GM002555.
- ATP + Diphosphate -> ADP + Inorganic triphosphate in the cytosol. Polyphosphate kinase, encoded by CL_bin_11_GM002555.
- FADH2 + Ubiquinone-8 -> FAD + Ubiquinol-8 in the cytosol. Succinate dehyrdogenase, encoded by CL_bin_11_GM002037.
- Ubiquinone-8 + Succinate -> Fumarate + Ubiquinol-8 in the cytosol. Succinate dehydrogenase (irreversible), encoded by CL_bin_11_GM002037.
- H+ + NADPH + Oxidized thioredoxin -> NADP+ + Reduced thioredoxin in the cytosol. Thioredoxin reductase (NADPH) (EC 1.6.4.5, 1.8.1.9), encoded by CL_bin_11_GM000327 or CL_bin_11_GM000898.
- L-Lactate + Menaquinone 8 -> Menaquinol 8 + Pyruvate in the cytosol. L-Lactate dehydrogenase (menaquinone) (EC 1.1.2.3), encoded by CL_bin_11_GM001437.
- Menaquinol 8 + 2 O2 -> 2 H+ + Menaquinone 8 + 2 Superoxide anion in the cytosol. Quinol monooxygenase (menaquinol 8), no gene assigned.
- H+ + Menaquinone 8 + NADH -> Menaquinol 8 + NAD+ in the cytosol. NADH dehydrogenase (menaquinone-8 & 0 protons), encoded by CL_bin_11_GM000669 or CL_bin_11_GM002537 or (CL_bin_11_GM000669 and CL_bin_11_GM001622 and CL_bin_11_GM001623 and CL_bin_11_GM002360 and CL_bin_11_GM002361).
- 4 H+ [cytosol] + Menaquinone 8 [cytosol] + NADH [cytosol] -> 3 H+ [periplasm] + Menaquinol 8 [cytosol] + NAD+ [cytosol]. NADH dehydrogenase (menaquinone-8 & 3 protons) (periplasm) (EC 1.6.5.3), encoded by CL_bin_11_GM000669.
- H+ + Menaquinone 8 + NADPH -> Menaquinol 8 + NADP+ in the cytosol. NADPH Quinone Reductase (Menaquinone-8), encoded by CL_bin_11_GM002537.